# De Novo Triacylglycerol Biosynthesis TG(22:0/24:1(15Z)/22:2(13Z,16Z)) (PW155021)

Organism: Bos taurus
Category: Metabolic
Propagated by homology from PW020674

## Description
A triglyceride (TG, triacylglycerol, TAG, or triacylglyceride) is an ester derived from glycerol and three fatty acids. Triglycerides are the main constituents of body fat in humans and other animals, as well as vegetable fat. They are also present in the blood to enable the bidirectional transference of adipose fat and blood glucose from the liver, and are a major component of human skin oils. (Wikipedia) De novo biosynthesis of triglycerides is also known as the phosphatidic acid pathway, and it is mainly associated with the liver and adipose tissue. All membrane-localized enzymes are coloured dark green in the image. First, dihydroxyacetone phosphate (or glycerone phosphate) from glycolysis is used by the cytosolic enzyme glycerol-3-phosphate dehydrogenase [NAD(+)] to synthesize sn-glycerol 3-phosphate. Second, the mitochondrial outer membrane enzyme glycerol-3-phosphate acyltransferase esterifies an acyl-group to the sn-1 position of sn-glycerol 3-phosphate to form 1-acyl-sn-glycerol 3-phosphate (lysophosphatidic acid or LPA). The next three steps are localized to the endoplasmic reticulum membrane. The enzyme 1-acyl-sn-glycerol-3-phosphate acyltransferase converts LPA into phosphatidic acid (1,2-diacyl-sn-glycerol 3-phosphate) by esterifying an acyl-group to the sn-2 position of the glycerol backbone. Next, magnesium-dependent phosphatidate phosphatase catalyzes the conversion of phosphatidic acid into diacylglycerol. Last, the enzyme diacylglycerol O-acyltransferase synthesizes triacylglycerol from diacylglycerol and a fatty acyl-CoA.

## Proteins
Glycerol-3-phosphate dehydrogenase [NAD(+)], cytoplasmic (GPD1, Q5EA88)

## Metabolites
Coenzyme A; DG(22:0/24:1(15Z)/0:0); Dihydroxyacetone phosphate; Docosadienoyl-CoA; Docosanoyl-CoA; Glycerol 3-phosphate; Hydrogen Ion; LysoPA(22:0/0:0); NAD; NADH; Nervonoyl-CoA; PA(22:0/24:1(15Z)); Phosphate; TG(22:0/24:1(15Z)/22:2(13Z,16Z)); Water

## Reactions among these elements
1. Dihydroxyacetone phosphate + NADH => Glycerol 3-phosphate + NAD; catalyst: Glycerol-3-phosphate dehydrogenase [NAD(+)], cytoplasmic (GPD1)
2. Docosanoyl-CoA + Glycerol 3-phosphate => Coenzyme A + LysoPA(22:0/0:0); catalyst: Glycerol-3-phosphate acyltransferase (GNPAT)
3. LysoPA(22:0/0:0) + Nervonoyl-CoA => Coenzyme A + PA(22:0/24:1(15Z)); catalyst: 1-Acyl-sn-glycerol-3-phosphate acyltransferase (AGPAT1)
4. PA(22:0/24:1(15Z)) + Water => DG(22:0/24:1(15Z)/0:0) + Phosphate; catalyst: Phosphatidate phosphatase
5. DG(22:0/24:1(15Z)/0:0) + Docosadienoyl-CoA => TG(22:0/24:1(15Z)/22:2(13Z,16Z)) + Coenzyme A; catalyst: Diacylglycerol O-acyltransferase